Aminoacyl-tRNA biosynthesis in an organism or community that the file does not name
Subsystem of model_aferrooxidans_tese (ruirnunes/MicrobialCommunity), a genome-scale metabolic model of an organism or community that the file does not name. It holds 22 reactions and 24 genes.

reaction | equation | compartment | EC | gene rule | PMID
ATP + L-Isoleucine + tRNA(Ile) => AMP + Diphosphate + L-Isoleucyl-tRNA(Ile) | L-Isoleucine + ATP + tRNA(Ile) + H+ => Diphosphate + L-Isoleucyl-tRNA(Ile) + AMP | cytoplasmic | 6.1.1.5 | Afer_1212 | -
ATP + L-Tryptophan + tRNA(Trp) => AMP + Diphosphate + L-Tryptophanyl-tRNA(Trp) | L-Tryptophan + tRNA(Trp) + ATP + H+ => Diphosphate + AMP + L-Tryptophanyl-tRNA(Trp) | cytoplasmic | 6.1.1.2 | Afer_0915 | -
tRNA(Asp) + L-Aspartate + ATP => L-Aspartyl-tRNA(Asp) + Diphosphate + AMP | tRNA(Asp) + L-Aspartate + ATP => Diphosphate + L-Aspartyl-tRNA(Asp) + AMP | cytoplasmic | 6.1.1.12, 6.1.1.23 | Afer_0534 | -
ATP + L-Tyrosine + tRNA(Tyr) => AMP + Diphosphate + L-Tyrosyl-tRNA(Tyr) | tRNA(Tyr) + ATP + L-Tyrosine + H+ => Diphosphate + AMP + L-Tyrosyl-tRNA(Tyr) | cytoplasmic | 6.1.1.1 | Afer_1624 | -
ATP + L-Serine + tRNA(Ser) => AMP + Diphosphate + L-Seryl-tRNA(Ser) | L-Serine + tRNA(Ser) + ATP + H+ => Diphosphate + AMP + L-Seryl-tRNA(Ser) | cytoplasmic | 6.1.1.11 | Afer_0190 | -
ATP + L-Methionine + tRNA(Met) => AMP + Diphosphate + L-Methionyl-tRNA | L-Methionine + tRNA(Met) + ATP => Diphosphate + AMP + L-Methionyl-tRNA | cytoplasmic | 6.1.1.10 | Afer_0529 | -
ATP + L-Valine + tRNA(Val) => AMP + Diphosphate + L-Valyl-tRNA(Val) | tRNA(Val) + L-Valine + ATP + H+ => Diphosphate + L-Valyl-tRNA(Val) + AMP | cytoplasmic | 6.1.1.9 | Afer_0307 | -
ATP + Glycine + tRNA(Gly) => AMP + Diphosphate + Glycyl-tRNA(Gly) | Glycine + tRNA(Gly) + ATP + H+ => Diphosphate + Glycyl-tRNA(Gly) + AMP | cytoplasmic | 6.1.1.14 | Afer_1263 | -
ATP + L-Phenylalanine + tRNA(Phe) => AMP + Diphosphate + L-Phenylalanyl-tRNA(Phe) | L-Phenylalanine + ATP + tRNA(Phe) + H+ => Diphosphate + AMP + L-Phenylalanyl-tRNA(Phe) | cytoplasmic | 6.1.1.20 | Afer_1673 or Afer_1674 | -
ATP + L-Threonine + tRNA(Thr) => AMP + Diphosphate + L-Threonyl-tRNA(Thr) | L-Threonine + tRNA(Thr) + ATP + H+ => Diphosphate + AMP + L-Threonyl-tRNA(Thr) | cytoplasmic | 6.1.1.3 | Afer_1229 | -
ATP + L-Leucine + tRNA(Leu) => AMP + Diphosphate + L-Leucyl-tRNA | L-Leucine + ATP + tRNA(Leu) + H+ => Diphosphate + AMP + L-Leucyl-tRNA | cytoplasmic | 6.1.1.4 | Afer_1322 | -
ATP + L-Arginine + tRNA(Arg) => AMP + Diphosphate + L-Arginyl-tRNA(Arg) | ATP + L-Arginine + tRNA(Arg) + 2 H+ => Diphosphate + L-Arginyl-tRNA(Arg) + AMP | cytoplasmic | 6.1.1.19 | Afer_1815 | -
L-Aspartate:tRNAAsp ligase (AMP-forming) | tRNA(Asn) + L-Aspartate + ATP => Diphosphate + L-Aspartyl-tRNA(Asn) + AMP | cytoplasmic | 6.1.1.23 | Afer_0534 | -
Asp-tRNA(Asn):L-glutamine amido-ligase (ADP-forming) | L-Glutamine + L-Aspartyl-tRNA(Asn) + ATP + H2O + H+ => ADP + L-Asparaginyl-tRNA(Asn) + Orthophosphate + L-Glutamate | cytoplasmic | 6.3.5.6 | Afer_1550 | -
L-Glutamate:tRNA(Gln) ligase (AMP-forming) | ATP + L-Glutamate + tRNA(Gln) => L-Glutamyl-tRNA(Gln) + Diphosphate + AMP | cytoplasmic | 6.1.1.24 | Afer_1528 | -
glutamyl-tRNA(Gln) amidotransferase | L-Glutamyl-tRNA(Gln) + L-Glutamine + ATP + H2O + H+ => Glutaminyl-tRNA + ADP + Orthophosphate + L-Glutamate | cytoplasmic | 6.3.5.7 | Afer_0232 or Afer_1194 or Afer_1550 or Afer_1458 | -
tRNA(Glu) + L-Glutamate + ATP => L-Glutamyl-tRNA(Glu) + Diphosphate + AMP | ATP + tRNA(Glu) + L-Glutamate => Diphosphate + L-Glutamyl-tRNA(Glu) + AMP | cytoplasmic | 6.1.1.17, 6.1.1.24 | Afer_1528 or Afer_1528 | -
ATP + L-Lysine + tRNA(Lys) => AMP + Diphosphate + L-Lysyl-tRNA | L-Lysine + tRNA(Lys) + ATP + H+ => L-Lysyl-tRNA + Diphosphate + AMP | cytoplasmic | 6.1.1.6 | Afer_0378 or Afer_1906 | -
ATP + L-Cysteine + tRNA(Cys) => AMP + Diphosphate + L-Cysteinyl-tRNA(Cys) | L-Cysteine + tRNA(Cys) + ATP + H+ => Diphosphate + L-Cysteinyl-tRNA(Cys) + AMP | cytoplasmic | 6.1.1.16 | Afer_0306 | -
ATP + L-Proline + tRNA(Pro) => AMP + Diphosphate + L-Prolyl-tRNA(Pro) | tRNA(Pro) + ATP + L-Proline + H+ => Diphosphate + AMP + L-Prolyl-tRNA(Pro) | cytoplasmic | 6.1.1.15 | Afer_0634 | -
ATP + L-Alanine + tRNA(Ala) => AMP + Diphosphate + L-Alanyl-tRNA | L-Alanine + tRNA(Ala) + ATP + H+ => L-Alanyl-tRNA + Diphosphate + AMP | cytoplasmic | 6.1.1.7 | Afer_0951 | -
ATP + L-Histidine + tRNA(His) => AMP + Diphosphate + L-Histidyl-tRNA(His) | L-Histidine + tRNA(His) + ATP + H+ => Diphosphate + L-Histidyl-tRNA(His) + AMP | cytoplasmic | 6.1.1.21 | Afer_0082 | -